Arginine and proline metabolism in Acinetobacter baumannii NIPH 67
Subsystem of AGORA2 Acinetobacter baumannii NIPH 67, a genome-scale metabolic model of Acinetobacter baumannii NIPH 67, version 2.01. It holds 26 reactions and 34 genes.

1. trans-4-Hydroxy-L-proline 2-epimerase (4HPROI), EC 5.1.1.8
   trans-4-hydroxy-L-proline <-> cis-4-Hydroxy-D-proline  (cytosol)
   Genes: F917_RS15915

2. cis-4-Hydroxy-D-proline:oxygen oxidoreductase (deaminating) (4HPROOX), EC 1.4.3.3
   cis-4-Hydroxy-D-proline + O2 -> 1-Pyrroline-4-hydroxy-2-carboxylate + Hydrogen peroxide + H+  (cytosol)
   Genes: F917_RS15910

3. 1-Pyrroline-4-hydroxy-2-carboxylate aminohydrolase (decyclizing) (1P4H2CBXLAH), EC 3.5.4.22
   1-Pyrroline-4-hydroxy-2-carboxylate + H2O + H+ <-> 2,5-Dioxopentanoate + Ammonium  (cytosol)
   Genes: F917_RS15930

4. 5-deoxyadenosine nuclosidase (5DOAN)
   5-Deoxyadenosine + H2O -> 5-deoxyribose + Adenine  (cytosol)

5. acetylglutamate kinase (ACGK), EC 2.7.2.8
   N-acetyl-L-glutamate(2-) + ATP -> N-acetyl-L-gamma-glutamyl phosphate(3-) + ADP  (cytosol)
   Genes: 1217627.3.3035_19_1.peg

6. acetylornithine transaminase (ACOTA), EC 2.6.1.11
   N(2)-acetyl-L-ornithine + 2-Oxoglutarate <-> 2-acetamido-5-oxopentanoate + L-glutamate  (cytosol)
   Genes: 1217627.3.1476_7.peg

7. glutamate 5-kinase (GLU5K), EC 2.7.2.11
   ATP + L-glutamate -> ADP + L-Glutamate 5-phosphate  (cytosol)
   Genes: 1217627.3.901.peg

8. Glutamate-5-semialdehyde dehydrogenase, reversible (G5SDr), EC 1.2.1.41
   L-Glutamate 5-phosphate + H+ + NADPH <-> L-Glutamate 5-semialdehyde + NADP+ + phosphate  (cytosol)
   Genes: 1217627.3.3175.peg

9. Adenosylmethionine Decarboxylase (ADMDC), EC 4.1.1.50
   S-Adenosyl-L-methionine + H+ -> S-Adenosylmethioninamine + CO2  (cytosol)

10. allophanate hydrolase (ALPHNH), EC 3.5.1.54
   Allophanate + H2O + 3 H+ -> 2 CO2 + 2 Ammonium  (cytosol)
   Genes: F917_RS16095 or (F917_RS16185 and F917_RS16185)

11. Arginine deiminase (ARGDA), EC 3.5.3.6
   L-arginine + H2O -> L-citrulline + Ammonium  (cytosol)

12. Arginine succinyltransferase (AST), EC 2.3.1.109
   L-arginine + Succinyl-CoA -> CoA + H+ + N2-Succinyl-L-arginine  (cytosol)
   Genes: F917_RS17435 or F917_RS06030

13. Succinylarginine dihydrolase (SADH), EC 2.6.1.69
   2 H2O + 2 H+ + N2-Succinyl-L-arginine -> CO2 + 2 Ammonium + N2-Succinyl-L-ornithine  (cytosol)
   Genes: F917_RS06040

14. Succinylornithine transaminase (SOTA), EC 2.6.1.81
   2-Oxoglutarate + N2-Succinyl-L-ornithine -> L-glutamate + N2-Succinyl-L-glutamate 5-semialdehyde  (cytosol)
   Genes: F917_RS06025 or F917_RS17440

15. Succinylglutamic semialdehyde dehydrogenase (SGSAD), EC 1.2.1.71
   H2O + NAD+ + N2-Succinyl-L-glutamate 5-semialdehyde -> 2 H+ + NADH + N2-Succinyl-L-glutamate  (cytosol)
   Genes: F917_RS06035

16. Succinylglutamate desuccinylase (SGDS), EC 3.5.1.96
   H2O + N2-Succinyl-L-glutamate -> L-glutamate + Succinate  (cytosol)
   Genes: F917_RS06045

17. Carbamate kinase (CBMKr), EC 2.7.2.2
   ATP + CO2 + Ammonium <-> ADP + Carbamoyl phosphate + 2 H+  (cytosol)

18. L-Erythro-4-Hydroxyglutamate:2-Oxoglutarate Aminotransferase (EHGLAT), EC 2.6.1.1
   2-Oxoglutarate + erythro-4-hydroxy-L-glutamate(1-) -> 4-hydroxy-2-oxoglutarate(2-) + L-glutamate  (cytosol)
   Genes: F917_RS21455 or F917_RS12835 or F917_RS15260 or F917_RS08750 or F917_RS04460 or F917_RS15015

19. 2-dehydro-3-deoxy-phosphogluconate aldolase (DDPGA), EC 4.1.2.14
   4-hydroxy-2-oxoglutarate(2-) <-> glyoxylate + Pyruvate  (cytosol)
   Genes: F917_RS20110 and F917_RS20110

20. methylthioadenosine nucleosidase (MTAN), EC 3.2.2.16
   5-Methylthioadenosine + H2O -> 5-Methylthio-D-ribose + Adenine  (cytosol)
   Genes: F917_RS22345 and F917_RS22345

21. ornithine transaminase (ORNTA), EC 2.6.1.13
   2-Oxoglutarate + Ornithine -> L-Glutamate 5-semialdehyde + L-glutamate  (cytosol)

22. L-ProlineNADP+ 5-oxidoreductase (P5CRyr), EC 1.5.1.2
   NADP+ + L-proline <-> 1-Pyrroline-5-carboxylate + 2 H+ + NADPH  (cytosol)
   Genes: F917_RS19625 or F917_RS16840

23. L-ProlineNAD+ 5-Oxidoreductase (PRO1x), EC 1.5.1.2, 1.5.99.8
   NAD+ + L-proline -> 1-Pyrroline-5-carboxylate + 2 H+ + NADH  (cytosol)
   Genes: F917_RS16840 or F917_RS19625

24. Proline Dehydrogenase (PROD2), EC 1.5.-.-, 1.5.99.8
   FAD + L-proline -> 1-Pyrroline-5-carboxylate + FADH2 + H+  (cytosol)
   Genes: F917_RS14595

25. Proline dehydrogenase (trans-4-Hydroxy-L-proline) (PROD3), EC 1.5.99.8
   trans-4-hydroxy-L-proline + FAD <-> L-1-Pyrroline-3-hydroxy-5-carboxylate + FADH2 + H+  (cytosol)
   Genes: F917_RS14595

26. urease (UREA), EC 3.5.1.5
   H2O + 2 H+ + Urea -> CO2 + 2 Ammonium  (cytosol)
   Genes: (F917_RS17815 and F917_RS17825 and F917_RS17820) or (F917_RS17810 and F917_RS17805 and F917_RS17800 and F917_RS17830)

Genes: F917_RS15930, F917_RS15915, F917_RS15910, 1217627.3.3035_19_1.peg, 1217627.3.1476_7.peg, F917_RS16095, F917_RS16185, F917_RS17435, F917_RS06030, F917_RS20110, F917_RS21455, F917_RS12835, F917_RS15260, F917_RS08750, F917_RS04460, F917_RS15015, 1217627.3.3175.peg, 1217627.3.901.peg, F917_RS22345, F917_RS19625, F917_RS16840, F917_RS14595, F917_RS06040, F917_RS06045, F917_RS06035, F917_RS06025, F917_RS17440, F917_RS17815, F917_RS17825, F917_RS17820, F917_RS17810, F917_RS17805, F917_RS17800, F917_RS17830